Reactions with no subsystem in Saccharomyces cerevisiae S288C (part 10 of 10)
Subsystem of The Consensus Genome-Scale Metabolic Model of Yeast (ankueken/concordant_complexes), a genome-scale metabolic model of Saccharomyces cerevisiae S288C. It holds 1940 reactions and 420 genes.

reaction | equation | compartment | EC | gene rule | PMID
Alpha-1,3/1,6-mannosyltransferase ALG2 (EC 2.4.1.132) (EC 2.4.1.257) (Asparagine-linked glycosylation protein 2) (GDP-Man:Man(1)GlcNAc(2)-PP-Dol alpha-1,3-mannosyltransferase) (GDP-Man:Man(1)GlcNAc(2)-PP-dolichol mannosyltransferase) (GDP-Man:Man(2)GlcNAc(2)-PP-Dol alpha-1,6-mannosyltransferase) | GDP-alpha-D-mannose + G00003 ⇌ H+ + GDP + G00004 | endoplasmic reticulum | - | ALG2 | -
GDP-D-mannose:D-Man-alpha-(1->3)-D-Man-beta-(1->4)-D-GlcNAc-beta-(1->4)-D-GlcNAc-diphosphodolichol alpha-6-mannosyltransferase | GDP-alpha-D-mannose + G00004 ⇌ H+ + GDP + G00005 | endoplasmic reticulum | - | ALG2 | -
GDP-mannose:glycolipid 1,2-alpha-D-mannosyltransferase | 2 GDP-alpha-D-mannose + G00005 ⇌ 2 H+ + 2 GDP + G10526 | endoplasmic reticulum | - | ALG11 | -
GDP-mannose:glycolipid 1,2-alpha-D-mannosyltransferase | 2 GDP-alpha-D-mannose + G10526 ⇌ 2 H+ + 2 GDP + G00006 | endoplasmic reticulum | - | ALG11 | -
2-O-(6-phospho-alpha-D-mannosyl)-D-glycerate 6-phosphomannohydrolase | H2O + 2-O-(6-phospho-alpha-D-mannosyl)-D-glycerate → D-mannose 6-phosphate + D-Glycerate | vacuole | - | AMS1 | -
D-mannose 6-phosphate transport | D-mannose 6-phosphate [cytoplasm] ⇌ D-mannose 6-phosphate [vacuole] | several | - | - | -
Alpha-mannosidase (EC 3.2.1.24) (Alpha-D-mannoside mannohydrolase) | H2O + alpha-D-mannoside → alpha-D-mannopyranose + non glycosylated sugar acceptor | vacuole | - | AMS1 | -
nitric oxide, NADH2:oxygen oxidoreductase | NADH + 2 oxygen + 2 nitric oxide → H+ + NAD + 2 nitrate | cytoplasm | - | YHB1 | -
nitric oxide, NADPH2:oxygen oxidoreductase | NADPH + 2 oxygen + 2 nitric oxide → H+ + NADP(+) + 2 nitrate | cytoplasm | - | YHB1 | -
Putative lipoate-protein ligase A (EC 6.3.1.20) (Altered inheritance rate of mitochondria protein 22) | ATP + H+ + (R)-Lipoate → diphosphate + Lipoyl-AMP | cytoplasm | - | AIM22 | -
[lipoyl-carrier protein]-L-lysine:lipoate ligase (AMP-forming) | ATP + (R)-Lipoate + Apoprotein → AMP + diphosphate + Protein N6-(lipoyl)lysine | cytoplasm | - | AIM22 | -
succinate:NAD+ oxidoreductase | fumarate + H+ + NADH → NAD + succinate | mitochondrion | - | OSM1 | -
nucleoside-triphosphate diphosphohydrolase | H2O + ribonucleoside 5'-triphosphate → diphosphate + H+ + ribonucleoside 5'-phosphate | cytoplasm | - | HAM1 | -
Inosine triphosphate pyrophosphatase (ITPase) (Inosine triphosphatase) (EC 3.6.1.9) (Hydroxylaminopurine sensitivity protein 1) (Non-canonical purine NTP pyrophosphatase) (Non-standard purine NTP pyrophosphatase) (Nucleoside-triphosphate diphosphatase) (Nucleoside-triphosphate pyrophosphatase) (NTPase) | H2O + 2'-deoxyribonucleoside 5'-triphosphate ⇌ diphosphate + H+ + 2'-deoxyribonucleoside 5'-phosphate | cytoplasm | - | HAM1 | -
superoxide:superoxide oxidoreductase | 2 H+ + 2 superoxide → hydrogen peroxide + oxygen | cytoplasm | - | SOD1 | -
O-Succinyl-L-homoserine succinate-lyase (deaminating; 2-oxobutanoate-forming) | H2O + O-succinyl-L-homoserine → 2-oxobutanoate + ammonium + H+ + succinate | cytoplasm | - | HSU1 or YML082W | -
acyl-CoA:sn-glycerol-3-phosphate 1-O-acyltransferase | Acyl-CoA + 1-acyl-sn-glycerol 3-phosphate ⇌ CoA + 1,2-diacyl-sn-glycerol 3-phosphate | endoplasmic reticulum | - | ICT1 or LOA1 | -
diphthine:ammonia ligase (AMP-forming) | ammonium + ATP + Peptide diphthine → AMP + diphosphate + H+ + Peptide diphthamide | cytoplasm | - | DPH6 | -
8-oxo-dGTP diphosphohydrolase | H2O + 8-oxo-dGTP → diphosphate + H+ + 8-oxo-dGMP | peroxisome | - | PCD1 | -
ATP:beta-D-glucose 6-phosphotransferase | ATP + beta-D-Glucose → ADP + H+ + beta-D-Glucose 6-phosphate | cytoplasm | - | NGK1 | -
ATP:D-fructose 6-phosphotransferase | ATP + beta-D-Fructose → ADP + H+ + beta-D-Fructose 6-phosphate | cytoplasm | - | NGK1 | -
D-Glyceraldehyde:NAD+ oxidoreductase | D-glyceraldehyde + H2O + NAD ⇌ 2 H+ + NADH + D-Glycerate | cytoplasm | - | HFD1 | -
Indole-3-acetaldehyde:NAD+ oxidoreductase | H2O + indol-3-ylacetaldehyde + NAD → 2 H+ + indole-3-acetate + NADH | cytoplasm | - | HFD1 | -
2-Propyn-1-al:NAD+ oxidoreductase | H2O + NAD + 2-Propynal ⇌ 2 H+ + NADH + Propynoate | cytoplasm | - | HFD1 | -
D-Glucuronolactone:NAD+ oxidoreductase | 2 H2O + NAD + D-Glucuronolactone → 3 H+ + NADH + D-Glucarate | cytoplasm | - | HFD1 | -
4-Trimethylammoniobutanal:NAD+ 1-oxidoreductase; 4-Trimethylammoniobutanal:NAD+ oxidoreductase | H2O + NAD + 4-Trimethylammoniobutanal ⇌ 2 H+ + NADH + 4-Trimethylammoniobutanoate | cytoplasm | - | HFD1 | -
(S)-Methylmalonate semialdehyde:NAD+ oxidoreductase | H2O + NAD + (S)-Methylmalonate semialdehyde ⇌ 2 H+ + NADH + Methylmalonate | cytoplasm | - | HFD1 | -
Imidazole acetaldehyde:NAD+ oxidoreductase | H2O + NAD + Imidazole-4-acetaldehyde ⇌ 2 H+ + NADH + Imidazole-4-acetate | cytoplasm | - | HFD1 | -
3alpha,7alpha-Dihydroxy-5beta-cholestan-26-al:NAD+ oxidoreductase | H2O + NAD + 3alpha,7alpha-Dihydroxy-5beta-cholestan-26-al ⇌ 2 H+ + NADH + 3alpha,7alpha-Dihydroxy-5beta-cholestanate | cytoplasm | - | HFD1 | -
5-Hydroxyindoleacetaldehyde:NAD+ oxidoreductase | H2O + NAD + 5-Hydroxyindoleacetaldehyde ⇌ 2 H+ + NADH + 5-Hydroxyindoleacetate | cytoplasm | - | HFD1 | -
N4-Acetylaminobutanal:NAD+ oxidoreductase | H2O + NAD + N4-Acetylaminobutanal ⇌ 2 H+ + NADH + 4-Acetamidobutanoate | cytoplasm | - | HFD1 | -
Fatty aldehyde dehydrogenase HFD1 (EC 1.2.1.3) | H2O + NAD + trans-3-Chloroallyl aldehyde ⇌ 2 H+ + NADH + trans-3-Chloroacrylic acid | cytoplasm | - | HFD1 | -
Fatty aldehyde dehydrogenase HFD1 (EC 1.2.1.3) | H2O + NAD + cis-3-Chloroallyl aldehyde ⇌ 2 H+ + NADH + cis-3-Chloroacrylic acid | cytoplasm | - | HFD1 | -
Chloroacetaldehyde:NAD+ oxidoreductase | H2O + NAD + Chloroacetaldehyde ⇌ 2 H+ + NADH + Chloroacetic acid | cytoplasm | - | HFD1 | -
Aldehyde:NAD+ oxidoreductase | H2O + NAD + Perillyl aldehyde ⇌ 2 H+ + NADH + Perillic acid | cytoplasm | - | HFD1 | -
farnesal:NAD+ oxidoreductase | H2O + NAD + 2-trans,6-trans-Farnesal ⇌ 2 H+ + NADH + Farnesoic acid | cytoplasm | - | HFD1 | -
Probable phospholipid-transporting ATPase DNF3 (EC 3.6.3.1) (Aminophospholipid translocase) (APT) (Phospholipid translocase) (PLT) | H2O [endoplasmic reticulum membrane] + ATP [endoplasmic reticulum membrane] + phospholipid [endoplasmic reticulum membrane] → H+ [endoplasmic reticulum membrane] + phosphate [endoplasmic reticulum membrane] + phospholipid [Golgi membrane] + ADP [endoplasmic reticulum membrane] | several | - | DNF3 | -
Putative esterase YMR210W (EC 3.1.1.-) | H2O + 1-oleoyl-sn-glycerol → glycerol + H+ + oleate | cytoplasm | - | MGL2 | -
Iron sulfur cluster assembly protein 2, mitochondrial (Iron sulfur cluster scaffold protein 2) | S-sulfanyl-[L-cysteine desulfurase] + [disordered-form [Fe-S] cluster scaffold protein] → S-sulfanyl-[cysteine desulfurase]-[disordered-form scaffold protein] complex | mitochondrion | - | ISU2 or ISU1 | -
[1,4-(N-Acetyl-beta-D-glucosaminyl)]n glycanohydrolase | chitin + H2O ⇌ N-Acetyl-D-glucosamine | cytoplasm | - | CTS2 or CTS1 | -
Polyphosphate phosphohydrolase | H2O + polyphosphate ⇌ H+ + 2 phosphate | cytoplasm | - | PPX1 or PPN1 | -
Iron-sulfur clusters transporter ATM1, mitochondrial | ATP [mitochondrion] + H2O [mitochondrion] + porphyrin [mitochondrion] ⇌ ADP [mitochondrion] + H+ [mitochondrion] + phosphate [mitochondrion] + porphyrin [cytoplasm] | several | - | ATM1 | -
UDP-N-acetylglucosamine transporter YEA4 | UDP-N-acetyl-alpha-D-glucosamine [endoplasmic reticulum] ⇌ UDP-N-acetyl-alpha-D-glucosamine [Golgi] | several | - | YEA4 | -
UDP-N-acetyl-alpha-D-glucosamine transport | UDP-N-acetyl-alpha-D-glucosamine [cytoplasm] ⇌ UDP-N-acetyl-alpha-D-glucosamine [Golgi] | several | - | - | -
glycerol 2-phosphate(2-) transport | glycerol 2-phosphate(2-) [extracellular] ⇌ glycerol 2-phosphate(2-) [cytoplasm] | several | - | - | -
Glycerol-2-phosphate phosphohydrolase | H2O + glycerol 2-phosphate(2-) → glycerol + phosphate | cytoplasm | - | - | -
L-Threonine phosphate transport in via proton symport | H+ [extracellular] + O-phospho-L-threonine [extracellular] ⇌ H+ [cytoplasm] + O-phospho-L-threonine [cytoplasm] | several | - | - | -
acid phosphatase / phosphotransferase | H2O + O-phospho-L-threonine → L-threonine + phosphate | cytoplasm | - | - | -
Guanosine transport via proton symport | H+ [extracellular] + guanosine 2'-monophosphate [extracellular] ⇌ H+ [cytoplasm] + guanosine 2'-monophosphate [cytoplasm] | several | - | - | -
alkaline phosphatase | H2O + guanosine 2'-monophosphate → guanosine + phosphate | cytoplasm | - | - | -
Guanosine transport via proton symport(for 3'-GMP) | H+ [extracellular] + 3'-GMP [extracellular] ⇌ H+ [cytoplasm] + 3'-GMP [cytoplasm] | several | - | - | -
Guanosine 3'-phosphate phosphohydrolase | H2O + 3'-GMP → guanosine + phosphate | cytoplasm | - | - | -
2-Phosphoglycolate transport in/out via proton symport | H+ [extracellular] + 2-phosphoglycolate [extracellular] ⇌ H+ [cytoplasm] + 2-phosphoglycolate [cytoplasm] | several | - | - | -
2-phosphoglycolate phosphohydrolase | H2O + 2-phosphoglycolate → phosphate + glycolate | cytoplasm | - | - | -
cysteamine S-phosphate transport via proton symport | cysteamine S-phosphate [extracellular] ⇌ cysteamine S-phosphate [cytoplasm] | several | - | - | -
alkaline phosphatase | H2O + cysteamine S-phosphate → phosphate + cysteamine | cytoplasm | - | - | -
Cysteamine:oxygen oxidoreductase | oxygen + cysteamine → H+ + hypotaurine | cytoplasm | - | - | -
hypotaurine:NAD+ oxidoreductase | H2O + NAD + hypotaurine → H+ + NADH + taurine | cytoplasm | - | - | -
taurine transport | taurine [cytoplasm] ⇌ taurine [extracellular] | several | - | - | -
Cysteamine transport via proton antiport | H+ [extracellular] + cysteamine [extracellular] ⇌ H+ [cytoplasm] + cysteamine [cytoplasm] | several | - | - | -
Uridine 2'-phosphate transport in via proton symport | H+ [extracellular] + uridine 2'-phosphate [extracellular] ⇌ H+ [cytoplasm] + uridine 2'-phosphate [cytoplasm] | several | - | - | -
alkaline phosphatase | H2O + uridine 2'-phosphate → phosphate + uridine | cytoplasm | - | - | -
3'-UMP transport in via proton symport | H+ [extracellular] + 3'-UMP [extracellular] ⇌ H+ [cytoplasm] + 3'-UMP [cytoplasm] | several | - | - | -
Uridine 3'-monophosphate phosphohydrolase | H2O + 3'-UMP → phosphate + uridine | cytoplasm | - | - | -
Gly-Met transport via proton symport | H+ [extracellular] + Gly-Met [extracellular] ⇌ H+ [cytoplasm] + Gly-Met [cytoplasm] | several | - | DAL5 or PTR2 | -
Gly-Met transport via proton symport | H+ [cytoplasm] + Gly-Met [cytoplasm] ⇌ H+ [vacuole] + Gly-Met [vacuole] | several | - | - | -
dipeptidase | H2O + Gly-Met → L-methionine + L-glycine | vacuole | - | - | -
N-phosphocreatine transport | H+ [extracellular] + N-phosphocreatine [extracellular] ⇌ H+ [cytoplasm] + N-phosphocreatine [cytoplasm] | several | - | - | -
R07420 | N-phosphocreatine → phosphate + creatinine | cytoplasm | - | - | -
creatinine transport | H+ [extracellular] + creatinine [extracellular] ⇌ H+ [cytoplasm] + creatinine [cytoplasm] | several | - | - | -
L-arginine phosphate transport in/out via proton symport | H+ [extracellular] + N(omega)-phospho-L-arginine [extracellular] ⇌ H+ [cytoplasm] + N(omega)-phospho-L-arginine [cytoplasm] | several | - | - | -
Tripolyphosphate transport in via proton symport | H+ [extracellular] + triphosphate [extracellular] ⇌ H+ [cytoplasm] + triphosphate [cytoplasm] | several | - | - | -
Triphosphate phosphohydrolase | H2O + triphosphate → diphosphate + phosphate | cytoplasm | - | PPX1 or PPN1 | -
Cytidine- 2'- Monophosphate transport in via proton symport | H+ [extracellular] + cytidine 2'-phosphate [extracellular] ⇌ H+ [cytoplasm] + cytidine 2'-phosphate [cytoplasm] | several | - | - | -
alkaline phosphatase | H2O + cytidine 2'-phosphate → cytidine + phosphate | cytoplasm | - | - | -
2',3'-Cyclic UMP transport in via proton symport | H+ [extracellular] + 2',3'-cyclic UMP [extracellular] ⇌ H+ [cytoplasm] + 2',3'-cyclic UMP [cytoplasm] | several | - | - | -
cyclic phosphodiesterase | H2O + 2',3'-cyclic UMP → H+ + uridine 2'-phosphate | cytoplasm | - | - | -
3-Sulfino-L-alanine transport via proton antiport | H+ [extracellular] + 3-sulfino-L-alanine [extracellular] ⇌ H+ [cytoplasm] + 3-sulfino-L-alanine [cytoplasm] | several | - | - | -
3-Sulfino-L-alanine 4-carboxy-lyase | H2O + 3-sulfino-L-alanine → H+ + L-alanine + sulphite | cytoplasm | - | - | -
3AMP transport via diffusion (extracellular to periplasm) | 3'-AMP [extracellular] ⇌ 3'-AMP [cytoplasm] | several | - | - | -
adenosine 3'-phosphate phosphohydrolase | H2O + 3'-AMP → adenosine + phosphate | cytoplasm | - | - | -
Palatinose transport in via proton symport | H+ [extracellular] + 6-O-alpha-D-glucopyranosyl-D-fructofuranose [extracellular] ⇌ H+ [cytoplasm] + 6-O-alpha-D-glucopyranosyl-D-fructofuranose [cytoplasm] | several | - | - | -
alpha-glucosidase | H2O + 6-O-alpha-D-glucopyranosyl-D-fructofuranose → D-fructose + D-glucose | cytoplasm | - | - | -
Acetylcysteine transport via proton symport | H+ [extracellular] + N-acetyl-L-cysteine [extracellular] ⇌ H+ [cytoplasm] + N-acetyl-L-cysteine [cytoplasm] | several | - | - | -
etrathionate transport via diffusion | tetrathionate [extracellular] ⇌ tetrathionate [cytoplasm] | several | - | - | -
thiosulfate:ferricytochrome-c oxidoreductase | 2 ferricytochrome c [mitochondrion] + 2 thiosulfate [cytoplasm] ⇌ 2 ferrocytochrome c [mitochondrion] + tetrathionate [cytoplasm] | several | - | - | -
5-Dehydro-D-gluconate transport via proton symport | H+ [extracellular] + 5-dehydro-D-gluconate [extracellular] ⇌ H+ [cytoplasm] + 5-dehydro-D-gluconate [cytoplasm] | several | - | - | -
D-Gluconate:NADP+ 5-oxidoreductase | H+ + NADPH + 5-dehydro-D-gluconate → NADP(+) + D-gluconate | cytoplasm | - | - | -
ATP:D-Gluconate 6-phosphotransferase | ATP + D-gluconate → 6-phospho-D-gluconate + ADP + H+ | cytoplasm | - | YDR248C | -
6-Phospho-D-gluconate transport in/out via proton symport | H+ [extracellular] + 6-phospho-D-gluconate [extracellular] ⇌ 6-phospho-D-gluconate [cytoplasm] + H+ [cytoplasm] | several | - | - | -
ATP:D-Gluconate 6-phosphotransferase | 6-phospho-D-gluconate + ADP + H+ → ATP + D-gluconate | cytoplasm | - | - | -
6-phosphogluconate phosphatase | 6-phospho-D-gluconate + H2O → phosphate + D-gluconate | cytoplasm | - | - | -
ala-L-asp-L transport via proton symport | H+ [extracellular] + Ala-Asp [extracellular] ⇌ H+ [cytoplasm] + Ala-Asp [cytoplasm] | several | - | DAL5 or PTR2 | -
ala-L-asp-L transport via proton symport | H+ [cytoplasm] + Ala-Asp [cytoplasm] ⇌ H+ [vacuole] + Ala-Asp [vacuole] | several | - | - | -
dipeptidase | H2O + Ala-Asp → L-aspartate + L-alanine | vacuole | - | - | -
L-aspartate transport | H+ [vacuole] + L-aspartate [vacuole] → H+ [cytoplasm] + L-aspartate [cytoplasm] | several | - | AVT6 | -
2',3'-Cyclic CMP transport in via proton symport | H+ [extracellular] + 2',3'-cyclic CMP [extracellular] ⇌ H+ [cytoplasm] + 2',3'-cyclic CMP [cytoplasm] | several | - | - | -
cyclic phosphodiesterase | H2O + 2',3'-cyclic CMP → H+ + cytidine 2'-phosphate | cytoplasm | - | - | -
alpha-Methyl-D-glucoside transport via proton symport | H+ [extracellular] + methyl alpha-D-glucopyranoside [extracellular] ⇌ H+ [cytoplasm] + methyl alpha-D-glucopyranoside [cytoplasm] | several | - | - | -
D-tagatose uptake via diffusion | D-tagatose [extracellular] ⇌ D-tagatose [cytoplasm] | several | - | HXT15 or HXT7 or HXT6 or HXT3 or HXT13 or HXT10 or HXT4 or HXT1 or HXT5 or HXT8 or HXT9 or HXT16 or HXT2 or HXT17 or HXT11 | -
ATP:D-tagatose 6-phosphotransferase | ATP + D-tagatose → ADP + H+ + D-tagatofuranose 6-phosphate | cytoplasm | - | - | -
Ala-Gln transport via proton symport | H+ [extracellular] + Ala-Gln [extracellular] ⇌ H+ [cytoplasm] + Ala-Gln [cytoplasm] | several | - | DAL5 or PTR2 | -
Ala-Gln transport via proton symport | H+ [cytoplasm] + Ala-Gln [cytoplasm] ⇌ H+ [vacuole] + Ala-Gln [vacuole] | several | - | - | -
cytosol nonspecific dipeptidase | H2O + Ala-Gln → L-glutamine + L-alanine | vacuole | - | - | -
Maltodextrin glucosidase (maltotriose) | H2O + alpha-maltotriose → D-glucose + maltose | extracellular | - | - | -
maltose transport | H+ [extracellular] + maltose [extracellular] → H+ [cytoplasm] + maltose [cytoplasm] | several | - | MAL31 or MPH2 or MAL11 or MPH3 | -
Ala-Thr transport via proton symport (extracellular to cytosol) | H+ [extracellular] + Ala-Thr [extracellular] ⇌ H+ [cytoplasm] + Ala-Thr [cytoplasm] | several | - | DAL5 or PTR2 | -
Ala-Thr transport via proton symport | H+ [cytoplasm] + Ala-Thr [cytoplasm] ⇌ H+ [vacuole] + Ala-Thr [vacuole] | several | - | - | -
Cytosol non-specific dipeptidase | H2O + Ala-Thr → L-alanine + L-threonine | vacuole | - | - | -
Gly-Asn transport via proton symport (extracellular to cytosol) | H+ [extracellular] + Gly-Asn [extracellular] ⇌ H+ [cytoplasm] + Gly-Asn [cytoplasm] | several | - | DAL5 or PTR2 | -
Gly-Asn transport via proton symport | H+ [cytoplasm] + Gly-Asn [cytoplasm] ⇌ H+ [vacuole] + Gly-Asn [vacuole] | several | - | - | -
Cytosol non-specific dipeptidase | H2O + Gly-Asn → L-asparagine + L-glycine | vacuole | - | - | -
glycerol 1-phosphate transport | glycerol 1-phosphate [extracellular] ⇌ glycerol 1-phosphate [cytoplasm] | several | - | - | -
glycerol-1-phosphate phosphohydrolase | H2O + glycerol 1-phosphate → glycerol + phosphate | cytoplasm | - | GPP1 or GPP2 | -
D-O-Phosphoserine transport in/out via proton symport | H+ [extracellular] + O-phosphonatooxy-D-serine(2-) [extracellular] ⇌ H+ [cytoplasm] + O-phosphonatooxy-D-serine(2-) [cytoplasm] | several | - | - | -
D-O-Phosphoserine phosphohydrolase | H2O + O-phosphonatooxy-D-serine(2-) ⇌ phosphate + D-Serine | cytoplasm | - | - | -
D-serine ammonia-lyase | D-Serine → ammonium + pyruvate | cytoplasm | - | DSD1 | -
L-alanyl-L-glutamate transport in via proton symport | H+ [extracellular] + Ala-Glu [extracellular] ⇌ H+ [cytoplasm] + Ala-Glu [cytoplasm] | several | - | DAL5 or PTR2 | -
L-alanyl-L-glutamate transport in via proton symport | H+ [cytoplasm] + Ala-Glu [cytoplasm] ⇌ H+ [vacuole] + Ala-Glu [vacuole] | several | - | - | -
L-alanyl-gamma-L-glutamate peptidase | H2O + Ala-Glu → L-glutamate + L-alanine | vacuole | - | - | -
L-glutamate transport | H+ [vacuole] + L-glutamate [vacuole] → H+ [cytoplasm] + L-glutamate [cytoplasm] | several | - | AVT6 | -
L-Cysteate transport via proton symport | H+ [extracellular] + L-cysteate [extracellular] ⇌ H+ [cytoplasm] + L-cysteate [cytoplasm] | several | - | - | -
L-cysteate bisulfite-lyase (deaminating) | H2O + L-cysteate → ammonium + H+ + pyruvate + sulphite | cytoplasm | - | - | -
2-Hydroxyethanesulfonate transport via proton symport | H+ [extracellular] + 2-hydroxyethane-1-sulfonate [extracellular] ⇌ H+ [cytoplasm] + 2-hydroxyethane-1-sulfonate [cytoplasm] | several | - | - | -
3-Oxalomalate transport via proton symport | H+ [extracellular] + 3-oxalomalate(3-) [extracellular] ⇌ H+ [cytoplasm] + 3-oxalomalate(3-) [cytoplasm] | several | - | - | -
Gly-Gln transport via proton symport | H+ [extracellular] + Gly-Gln [extracellular] ⇌ H+ [cytoplasm] + Gly-Gln [cytoplasm] | several | - | DAL5 or PTR2 | -
Gly-Gln transport via proton symport | H+ [cytoplasm] + Gly-Gln [cytoplasm] ⇌ H+ [vacuole] + Gly-Gln [vacuole] | several | - | - | -
Cytosol non-specific dipeptidase | H2O + Gly-Gln → L-glutamine + L-glycine | vacuole | - | - | -
N-Acetylmethionine transport via proton symport | H+ [extracellular] + N(alpha)-acetyl-L-methionine [extracellular] ⇌ H+ [cytoplasm] + N(alpha)-acetyl-L-methionine [cytoplasm] | several | - | - | -
Phosphotyrosine transport via proton symport | H+ [extracellular] + O(4)-phospho-L-tyrosine [extracellular] ⇌ H+ [cytoplasm] + O(4)-phospho-L-tyrosine [cytoplasm] | several | - | - | -
acid phosphatase / phosphotransferase | H2O + O(4)-phospho-L-tyrosine → L-tyrosine + phosphate | cytoplasm | - | - | -
Ala-His transport via proton symport | H+ [extracellular] + Ala-His [extracellular] ⇌ H+ [cytoplasm] + Ala-His [cytoplasm] | several | - | DAL5 or PTR2 | -
Ala-His transport via proton symport | H+ [cytoplasm] + Ala-His [cytoplasm] ⇌ H+ [vacuole] + Ala-His [vacuole] | several | - | - | -
Cytosol non-specific dipeptidase | H2O + Ala-His → L-histidine + L-alanine | vacuole | - | - | -
thymidine 3-monophosphate transport | thymidine 3'-monophosphate [extracellular] ⇌ thymidine 3'-monophosphate [cytoplasm] | several | - | - | -
deoxynucleotide 3'-phosphatase | H2O + thymidine 3'-monophosphate → phosphate + thymidine | cytoplasm | - | - | -
thymidine 5-monophosphate transport | thymidine 5'-monophosphate [extracellular] ⇌ thymidine 5'-monophosphate [cytoplasm] | several | - | - | -
nucleotide-specific phosphatase (thymidine 5'-monophosphate) | H2O + thymidine 5'-monophosphate → phosphate + thymidine | cytoplasm | - | - | -
Gly-Glu transport via proton symport (extracellular to cytosol) | H+ [extracellular] + Gly-Glu [extracellular] ⇌ H+ [cytoplasm] + Gly-Glu [cytoplasm] | several | - | DAL5 or PTR2 | -
Gly-Glu transport via proton symport (cytosol to vacuole) | H+ [cytoplasm] + Gly-Glu [cytoplasm] ⇌ H+ [vacuole] + Gly-Glu [vacuole] | several | - | - | -
cytosol nonspecific dipeptidase | H2O + Gly-Glu → L-glutamate + L-glycine | vacuole | - | - | -
23cGMP transport via diffusion (extracellular to periplasm) | 2',3'-cyclic GMP [extracellular] ⇌ 2',3'-cyclic GMP [cytoplasm] | several | - | - | -
cyclic phosphodiesterase | H2O + 2',3'-cyclic GMP → H+ + guanosine 2'-monophosphate | cytoplasm | - | - | -
D-Glycerate 2-phosphate transport in/out via proton symport | H+ [extracellular] + 2-phospho-D-glyceric acid [extracellular] ⇌ 2-phospho-D-glyceric acid [cytoplasm] + H+ [cytoplasm] | several | - | - | -
3-Phospho-D-glycerate transport in/out via proton symport | H+ [extracellular] + 3-phosphonato-D-glycerate(3-) [extracellular] ⇌ 3-phosphonato-D-glycerate(3-) [cytoplasm] + H+ [cytoplasm] | several | - | - | -
D-glucose 1-phosphate transport via diffusion | D-glucose 1-phosphate [extracellular] ⇌ D-glucose 1-phosphate [cytoplasm] | several | - | - | -
carbamoyl phosphate nuclear transport via diffusion | carbamoyl phosphate [extracellular] ⇌ carbamoyl phosphate [cytoplasm] | several | - | - | -
Met-Ala transport via proton symport (extracellular to cytosol) | H+ [extracellular] + Met-Ala [extracellular] ⇌ H+ [cytoplasm] + Met-Ala [cytoplasm] | several | - | DAL5 or PTR2 | -
Met-Ala transport via proton symport (cytosol to vacuole) | H+ [cytoplasm] + Met-Ala [cytoplasm] ⇌ H+ [vacuole] + Met-Ala [vacuole] | several | - | - | -
O-Phospho-L-serine transport in via proton symport | H+ [extracellular] + 3-phospho-serine [extracellular] ⇌ 3-phospho-serine [cytoplasm] + H+ [cytoplasm] | several | - | - | -
D-glucose 6-phosphate transport | D-glucose 6-phosphate [extracellular] ⇌ D-glucose 6-phosphate [cytoplasm] | several | - | - | -
Mannose 6-phosphate transport via diffusion (extracellular to periplasm) | D-mannose 6-phosphate [extracellular] ⇌ D-mannose 6-phosphate [cytoplasm] | several | - | - | -
O-Phosphoryl-Ethanolamine transport in via proton symport | H+ [extracellular] + O-phosphoethanolamine [extracellular] ⇌ H+ [cytoplasm] + O-phosphoethanolamine [cytoplasm] | several | - | DNF2 | -
O-phosphoethanolamine transport | H+ [cytoplasm] + O-phosphoethanolamine [cytoplasm] ⇌ H+ [endoplasmic reticulum] + O-phosphoethanolamine [endoplasmic reticulum] | several | - | - | -
MAN1P transport in/out via proton symport | H+ [extracellular] + D-mannose 1-phosphate [extracellular] ⇌ D-mannose 1-phosphate [cytoplasm] + H+ [cytoplasm] | several | - | - | -
Pyrophosphate transport in via proton symport | 2 H+ [extracellular] + diphosphate [extracellular] ⇌ diphosphate [cytoplasm] + 2 H+ [cytoplasm] | several | - | - | -
Choline phosphate intracellular transport | choline phosphate [extracellular] ⇌ choline phosphate [cytoplasm] | several | - | - | -
thiosulfate transport | thiosulfate [extracellular] ⇌ thiosulfate [cytoplasm] | several | - | - | -
thiosulfate transport | thiosulfate [cytoplasm] ⇌ thiosulfate [mitochondrion] | several | - | - | -
AMP transport in/out via proton symport | H+ [extracellular] + AMP [extracellular] ⇌ AMP [cytoplasm] + H+ [cytoplasm] | several | - | - | -
23cAMP transport via diffusion (extracellular to periplasm) | 2',3'-cyclic AMP [extracellular] ⇌ 2',3'-cyclic AMP [cytoplasm] | several | - | - | -
ADP-ribose 2,3-cyclic phosphodiesterase | 2',3'-cyclic AMP + H2O → adenosine 2'-phosphate + H+ | cytoplasm | - | CPD1 | -
Adenosine- 2'-Monophosphate transport in via proton symport | H+ [extracellular] + adenosine 2'-phosphate [extracellular] ⇌ adenosine 2'-phosphate [cytoplasm] + H+ [cytoplasm] | several | - | - | -
alkaline phosphatase | adenosine 2'-phosphate + H2O → adenosine + phosphate | cytoplasm | - | - | -
CMP transport in/out via proton symport | H+ [extracellular] + CMP [extracellular] ⇌ CMP [cytoplasm] + H+ [cytoplasm] | several | - | - | -
D-glucosamine transport via diffusion (extracellular to periplasm) | D-Glucosamine [extracellular] ⇌ D-Glucosamine [cytoplasm] | several | - | - | -
ATP:D-glucosamine 6-phosphotransferase | ATP + D-Glucosamine → ADP + alpha-D-glucosamine 6-phosphate + H+ | cytoplasm | - | NGK1 | -
2-deoxy-D-ribose transport | 2-deoxy-D-ribose [extracellular] ⇌ 2-deoxy-D-ribose [cytoplasm] | several | - | HXT7 or HXT4 | -
L-Citrulline transport in via proton symport | H+ [extracellular] + L-citrulline [extracellular] ⇌ H+ [cytoplasm] + L-citrulline [cytoplasm] | several | - | GAP1 | -
Dihydroxyacetone transport via facilitated diffusion | glycerone [extracellular] ⇌ glycerone [cytoplasm] | several | - | - | -
Ala-Leu transport via proton symport (extracellular to cytosol) | H+ [extracellular] + Ala-Leu [extracellular] ⇌ H+ [cytoplasm] + Ala-Leu [cytoplasm] | several | - | DAL5 or PTR2 | -
Ala-Leu transport via proton symport (cytosol to vacuole) | H+ [cytoplasm] + Ala-Leu [cytoplasm] ⇌ H+ [vacuole] + Ala-Leu [vacuole] | several | - | - | -
L-alanylglycine transport via proton antiport | H+ [extracellular] + Ala-Gly [extracellular] ⇌ H+ [cytoplasm] + Ala-Gly [cytoplasm] | several | - | DAL5 or PTR2 | -
L-alanylglycine transport via proton antiport | H+ [cytoplasm] + Ala-Gly [cytoplasm] ⇌ H+ [vacuole] + Ala-Gly [vacuole] | several | - | - | -
N-acetyl-L-glutamate transport | N-acetyl-L-glutamate [extracellular] ⇌ N-acetyl-L-glutamate [cytoplasm] | several | - | - | -
N-acetyl-L-glutamate transport | N-acetyl-L-glutamate [cytoplasm] ⇌ N-acetyl-L-glutamate [mitochondrion] | several | - | - | -
Lipoamide transport via proton symport | H+ [extracellular] + lipoamide [extracellular] ⇌ H+ [cytoplasm] + lipoamide [cytoplasm] | several | - | - | -
Hydrogen sulfide oxidation | hydrogen sulfide + 2 oxygen → H+ + sulphate | cytoplasm | - | - | -
4-Hydroxyphenylpyruvate:oxygen oxidoreductase (hydroxylating,decarboxylating) | 3-(4-hydroxyphenyl)pyruvate + oxygen → CO2 + homogentisate | cytoplasm | - | - | -
Homogentisate:oxygen 1,2-oxidoreductase (decyclizing) | oxygen + homogentisate → H+ + 4-maleylacetoacetate | cytoplasm | - | - | -
4-Maleylacetoacetate cis-trans-isomerase | 4-maleylacetoacetate → 4-fumarylacetoacetate | cytoplasm | - | - | -
4-fumarylacetoacetate fumarylhydrolase | H2O + 4-fumarylacetoacetate → fumarate + H+ + acetoacetate | cytoplasm | - | - | -
Acetoacetate:CoA ligase (AMP-forming) | ATP + CoA + acetoacetate → acetoacetyl-CoA + AMP + diphosphate | cytoplasm | - | - | -
Acetoacetate transport via diffusion | acetoacetate [extracellular] ⇌ acetoacetate [cytoplasm] | several | - | AQR1 | -
Dihydroxy-acid dehydratase, mitochondrial | 3-methyl-2-oxobutanoate + H2O → 2,3-dihydroxy-3-methylbutanoate | cytoplasm | - | - | -
Ketol-acid reductoisomerase, mitochondrial | H+ + NADPH + 2-acetyllactic acid → NADP(+) + (R)-2,3-dihydroxy-3-methylbutanoate | cytoplasm | - | - | -
a-galactosidase (stachyose) | H2O + stachyose → D-galactose + raffinose | cytoplasm | - | - | -
Probable metabolite transport protein YBR241C | D-galactose [cytoplasm] ⇌ D-galactose [vacuole] | several | - | VVS1 or VPS73 | -
stachyose synthase | sucrose + stachyose → 2 raffinose | cytoplasm | - | - | -
Ca(2+) transport | H+ [extracellular] + Ca(2+) [extracellular] ⇌ H+ [cytoplasm] + Ca(2+) [cytoplasm] | several | - | SMF1 | -
Calcium-transporting ATPase 2 (EC 3.6.3.8) (Vacuolar Ca(2+)-ATPase) | H2O [vacuole] + Ca(2+) [cytoplasm] + ATP [vacuole] → H+ [vacuole] + phosphate [vacuole] + Ca(2+) [vacuole] + ADP [vacuole] | several | - | PMC1 | -
Calcium-transporting ATPase 2 (EC 3.6.3.8) (Golgi Ca(2+)-ATPase) | H2O [Golgi] + Ca(2+) [cytoplasm] + ATP [Golgi] → H+ [Golgi] + phosphate [Golgi] + Ca(2+) [Golgi] + ADP [Golgi] | several | - | PMR1 | -
Cu2(+) transport | H+ [extracellular] + Cu2(+) [extracellular] ⇌ H+ [cytoplasm] + Cu2(+) [cytoplasm] | several | - | SMF1 | -
Copper-transporting ATPase (EC 3.6.3.54) (Cu(2+)-ATPase) | ATP [cytoplasm] + H2O [cytoplasm] + Cu2(+) [cytoplasm] → ADP [cytoplasm] + H+ [cytoplasm] + phosphate [cytoplasm] + Cu2(+) [Golgi] | several | - | CCC2 | -
Mn(2+) transport | H+ [extracellular] + Mn(2+) [extracellular] ⇌ H+ [cytoplasm] + Mn(2+) [cytoplasm] | several | - | HIP1 | -
Manganese-transporting ATPase 1 (EC 3.6.3.-) | ATP [cytoplasm] + H2O [cytoplasm] + Mn(2+) [cytoplasm] ⇌ ADP [cytoplasm] + H+ [cytoplasm] + phosphate [cytoplasm] + Mn(2+) [endoplasmic reticulum] | several | - | SPF1 | -
Zn(2+) transport | H+ [extracellular] + Zn(2+) [extracellular] ⇌ H+ [cytoplasm] + Zn(2+) [cytoplasm] | several | - | ZRT1 or ZRT2 | -
Zinc transporter YKE4 | Zn(2+) [cytoplasm] ⇌ Zn(2+) [endoplasmic reticulum] | several | - | YKE4 | -
Mg(2+) transport | H+ [extracellular] + Mg(2+) [extracellular] ⇌ H+ [cytoplasm] + Mg(2+) [cytoplasm] | several | - | HIP1 or ALR1 | -
Magnesium transporter MRS2, mitochondrial (RNA-splicing protein MRS2) | Mg(2+) [cytoplasm] ⇌ Mg(2+) [mitochondrion] | several | - | MRS2 or MFM1 | -
3-(4-hydroxyphenyl)pyruvate transport | 3-(4-hydroxyphenyl)pyruvate [cytoplasm] + H+ [cytoplasm] ⇌ 3-(4-hydroxyphenyl)pyruvate [peroxisome] + H+ [peroxisome] | several | - | - | -
farnesyl diphosphate transport | farnesyl diphosphate [cytoplasm] ⇌ farnesyl diphosphate [lipid particle] | several | - | - | -
phosphate transport | phosphate [cytoplasm] ⇌ phosphate [Golgi] | several | - | - | -
UDP transport | UDP [cytoplasm] ⇌ UDP [Golgi] | several | - | - | -
UDP transport | UDP [cytoplasm] ⇌ UDP [nucleus] | several | - | - | -
ATP transport | ATP [cytoplasm] + ADP [vacuole] ⇌ ADP [cytoplasm] + ATP [vacuole] | several | - | - | -
hydrogen sulfide transport | hydrogen sulfide [cytoplasm] ⇌ hydrogen sulfide [mitochondrion] | several | - | - | -
ATP transport | ATP [cytoplasm] + ADP [endoplasmic reticulum membrane] ⇌ ADP [cytoplasm] + ATP [endoplasmic reticulum membrane] | several | - | - | -
UDP-D-glucose transport | UDP-D-glucose [cytoplasm] ⇌ UDP-D-glucose [endoplasmic reticulum] | several | - | - | -
alcohol acetyltransferase (hexanol) | acetyl-CoA + hexanol ⇌ CoA + hexyl acetate | mitochondrion | - | ATF2 or ATF1 or EAT1 | -
hexyl acetate transport, mitochondrial | hexyl acetate [mitochondrion] → hexyl acetate [cytoplasm] | several | - | - | -
hexyl acetate transport | hexyl acetate [cytoplasm] → hexyl acetate [extracellular] | several | - | - | -
1-propyl alcohol transport, mitochondrial | propanol [mitochondrion] ⇌ propanol [cytoplasm] | several | - | - | -
1-propyl alcohol transport, cytosol | propanol [cytoplasm] ⇌ propanol [extracellular] | several | - | - | -
2-oxo acid decarboxylase | 4-methylthio-2-oxobutanoate + H+ ⇌ CO2 + methional | cytoplasm | - | ARO9 | -
methional transport, cytosol | methional [cytoplasm] ⇌ methional [extracellular] | several | - | - | -
methionol transport, mitochondrial | methionol [mitochondrion] ⇌ methionol [cytoplasm] | several | - | - | -
methionol transport, cytosol | methionol [cytoplasm] ⇌ methionol [extracellular] | several | - | - | -
pyruvate decarboxylase (hydroxy-phenyl) | 3-(4-hydroxyphenyl)pyruvate + H+ → CO2 + (4-hydroxyphenyl)acetaldehyde | cytoplasm | - | PDC6 or PDC1 or PDC5 | -
(4-hydroxyphenyl)acetaldehyde transport, cytosol | (4-hydroxyphenyl)acetaldehyde [cytoplasm] ⇌ (4-hydroxyphenyl)acetaldehyde [extracellular] | several | - | - | -
tyrosol transport, mitochondrial | tyrosol [mitochondrion] ⇌ tyrosol [cytoplasm] | several | - | - | -
tyrosol transport, cytosol | tyrosol [cytoplasm] ⇌ tyrosol [extracellular] | several | - | - | -
butyryl-CoA transport, mitochondrial | butanoyl-CoA [peroxisome] ⇌ butanoyl-CoA [mitochondrion] | several | - | - | -
hexanoyl-CoA transport, mitochondrial | hexanoyl-CoA [peroxisome] ⇌ hexanoyl-CoA [mitochondrion] | several | - | - | -
octanoyl-CoA transport, mitochondrial | octanoyl-CoA [peroxisome] ⇌ octanoyl-CoA [mitochondrion] | several | - | - | -
decanoyl-CoA transport, mitochondrial | decanoyl-CoA [peroxisome] ⇌ decanoyl-CoA [mitochondrion] | several | - | - | -
propionate transport, cytosol | propionate [peroxisome] ⇌ propionate [cytoplasm] | several | - | - | -
deoxyhypusine synthase, cytosolic/mitochondrial | H2O [cytoplasm] + spermidine [cytoplasm] + ubiquinone-6 [mitochondrion] → 4-aminobutanal [cytoplasm] + trimethylenediamine [cytoplasm] + ubiquinol-6 [mitochondrion] | several | - | DYS1 | -
4-aminobutanal transport | 4-aminobutanal [cytoplasm] ⇌ 4-aminobutanal [mitochondrion] | several | - | - | -
4-aminobutanal:NAD+ 1-oxidoreductase; 4-aminobutyraldehyde:NAD+ oxidoreductase | 4-aminobutanal + H2O + NAD → gamma-aminobutyrate + 2 H+ + NADH | cytoplasm | - | HFD1 | -
putrescine excretion | putrescine [cytoplasm] → putrescine [extracellular] | several | - | TPO5 | - Closed in the default model.
putrescine transport | H+ [cytoplasm] + putrescine [extracellular] ⇌ H+ [extracellular] + putrescine [cytoplasm] | several | - | TPO1 or TPO4 | -
putrescine transport | H+ [vacuole] + putrescine [cytoplasm] ⇌ H+ [cytoplasm] + putrescine [vacuole] | several | - | TPO1 or TPO4 | -
spermidine excretion | spermidine [cytoplasm] → spermidine [extracellular] | several | - | TPO5 | - Closed in the default model.
spermidine transport | H+ [cytoplasm] + spermidine [extracellular] ⇌ H+ [extracellular] + spermidine [cytoplasm] | several | - | AGP2 or DUR3 or GAP1 or TPO1 or TPO4 or SAM3 | -
spermidine transport | H+ [vacuole] + spermidine [cytoplasm] ⇌ H+ [cytoplasm] + spermidine [vacuole] | several | - | TPO1 or TPO4 | -
pyridoxamine kinase | ATP + pyridoxamine → ADP + H+ + pyridoxamine 5'-phosphate | cytoplasm | - | - | -
pyridoxamine phosphatase | H2O + pyridoxamine 5'-phosphate → phosphate + pyridoxamine | cytoplasm | - | - | -
palmitoyl-CoA hydrolase | H2O + trans-2,cis-9-octadecadienoyl-CoA → CoA + H+ + (9Z,12Z)-octadecadienoate | cytoplasm | - | - | -
long-chain-fatty-acid---CoA ligase | ATP + CoA + (9Z,12Z)-octadecadienoate → AMP + diphosphate + trans-2,cis-9-octadecadienoyl-CoA | cytoplasm | - | - | -